Cardiolipin Biosynthesis CL(18:4(6Z,9Z,12Z,15Z)/20:5(5Z,8Z,11Z,14Z,17Z)/20:2(11Z,14Z)/16:0) (SMP0660916)

Organism: Rattus norvegicus
Category: Metabolite Pathway / Metabolic

Description:
Cardiolipin (CL) is an important component of the inner mitochondrial membrane where it constitutes about 20% of the total lipid composition. It is essential for the optimal function of numerous enzymes that are involved in mitochondrial energy metabolism (Wikipedia). Cardiolipin biosynthesis occurs mainly in the mitochondria, but there also exists an alternative synthesis route for CDP-diacylglycerol that takes place in the endoplasmic reticulum. This second route may supplement this pathway. All membrane-localized enzymes are coloured dark green in the image. First, dihydroxyacetone phosphate (or glycerone phosphate) from glycolysis is used by the cytosolic enzyme glycerol-3-phosphate dehydrogenase [NAD(+)] to synthesize sn-glycerol 3-phosphate. Second, the mitochondrial outer membrane enzyme glycerol-3-phosphate acyltransferase esterifies an acyl-group to the sn-1 position of sn-glycerol 3-phosphate to form 1-acyl-sn-glycerol 3-phosphate (lysophosphatidic acid or LPA). Third, the enzyme 1-acyl-sn-glycerol-3-phosphate acyltransferase converts LPA into phosphatidic acid (PA or 1,2-diacyl-sn-glycerol 3-phosphate) by esterifying an acyl-group to the sn-2 position of the glycerol backbone. PA is then transferred to the inner mitochondrial membrane to continue cardiolipin synthesis. Fourth, magnesium-dependent phosphatidate cytidylyltransferase catalyzes the conversion of PA into CDP-diacylglycerol. Fifth, CDP-diacylglycerol--glycerol-3-phosphate 3-phosphatidyltransferase synthesizes phosphatidylglycerophosphate (PGP). Sixth, phosphatidylglycerophosphatase and protein-tyrosine phosphatase dephosphorylates PGP to form phosphatidylglycerol (PG). Last, cardiolipin synthase catalyzes the synthesis of cardiolipin by transferring a phosphatidyl group from a second CDP-diacylglycerol to PG. It requires a divalent metal cation cofactor.

References:
PMID 15057822, PMID 22673903, PMID 15489334, PMID 15632090